SRR9220508.asm1 (Gibbons-Lab/2021_microbiome_course_data): Glyoxylate Metabolism
Organism: an organism or community that the file does not name
6 reactions and 11 genes.
The model file names no subsystems; reactions are grouped by the subsystem or pathway that their identifiers have in BiGG, VMH, KEGG or MetaCyc, so a group may be only a fragment of its pathway.

- L 4 Hydroxyglutamate semialdehyde + H2O + NAD+ <-> L erythro 4 Hydroxyglutamate + 2 H+ + NADH in the cytosol. 4HGLSD (EC 1.2.1.88), encoded by k141_103_10. Rhea 31243, 31244; KEGG R05051; MetaNetX MNXR95015.
- Dehydroglycine + H2O + H+ -> Glyoxylate + Ammonium in the cytosol. Dehydroglycine Hydratase, spontaneous (no gene).
- 2 Glyoxylate + H+ -> 2-Hydroxy-3-oxopropanoate + CO2 in the cytosol. Glyoxalate carboligase (EC 4.1.1.47), encoded by k141_136_77 or k141_62_16. Rhea 10136, 10137; KEGG R00013; MetaNetX MNXR100303.
- Glyoxylate + H+ + NADH -> Glycolate + NAD+ in the cytosol. Glycolate dehydrogenase (NAD) (EC 1.1.1.26, 1.1.1.29, 1.1.1.79), encoded by k141_150_50 or k141_80_7 or k141_90_7 or (k141_80_150 and k141_80_151) or (k141_80_149 and k141_80_150 and k141_80_151). Rhea 18229, 18230; KEGG R00717; MetaNetX MNXR100331.
- Glyoxylate + H+ + NADPH -> Glycolate + NADP+ in the cytosol. Glycolate dehydrogenase (NADP) (EC 1.1.1.79), encoded by k141_150_50 or k141_90_7. Rhea 10992, 10993; KEGG R00465; MetaNetX MNXR100332.
- ATP + (R)-Glycerate -> 3-Phospho-D-glycerate + ADP + H+ in the cytosol. Glycerate kinase (EC 2.7.1.31), encoded by k141_62_22 or k141_80_8. Rhea 23516, 23517; KEGG R01514; MetaNetX MNXR100328.

Genes: k141_103_10, k141_136_77, k141_62_16, k141_62_22, k141_80_8, k141_150_50, k141_80_7, k141_90_7, k141_80_150, k141_80_151, k141_80_149